One subsystem of EKVX_Zielinski_2017_core (PhysiCelldFBA/dfba_sbml_models), a genome-scale metabolic model of Homo sapiens: 5 reactions and 56 genes.
The model file names no subsystems; reactions are grouped by the subsystem or pathway that their identifiers have in BiGG, VMH, KEGG or MetaCyc, so a group may be only a fragment of its pathway.

1. thioredoxin reductase (NADPH), EC 1.6.4.5, 1.8.1.9
   H+ + NADPH + Oxidized thioredoxin => NADP+ + Reduced thioredoxin  (cytosol)
   Genes: TXNRD1 or TXNRD1 or TXNRD1 or TXNRD1

2. NADH2 u10m
   5 H+ [mitochondrion] + NADH [mitochondrion] + Ubiquinone-10 [mitochondrion] => NAD+ [mitochondrion] + Ubiquinol-10 [mitochondrion] + 4 H+ [t]
   Genes: (NDUFA12 and NDUFA13 and MT-ND1 and MT-ND2 and MT-ND3 and MT-ND4 and MT-ND4L and MT-ND5 and MT-ND6 and NDUFA1 and NDUFA10 and NDUFA11 and NDUFA2 and NDUFA3 and COXFA4 and NDUFA5 and NDUFA6 and NDUFA7 and NDUFA8 and NDUFA9 and NDUFAB1 and NDUFB1 and NDUFB10 and NDUFB2 and NDUFB3 and NDUFB4 and NDUFB5 and NDUFB6 and NDUFB7 and NDUFB8 and NDUFB9 and NDUFC1 and NDUFC2 and NDUFS1 and NDUFS2 and NDUFS3 and NDUFS4 and NDUFS5 and NDUFS6 and NDUFS7 and NDUFS8 and NDUFV1 and NDUFV2 and NDUFV3 and TUSC3) or (NDUFA12 and NDUFA13 and MT-ND1 and MT-ND2 and MT-ND3 and MT-ND4 and MT-ND4L and MT-ND5 and MT-ND6 and NDUFA1 and NDUFA10 and NDUFA11 and NDUFA2 and NDUFA3 and COXFA4 and NDUFA5 and NDUFA6 and NDUFA7 and NDUFA8 and NDUFA9 and NDUFAB1 and NDUFB1 and NDUFB10 and NDUFB2 and NDUFB3 and NDUFB4 and NDUFB5 and NDUFB6 and NDUFB7 and NDUFB8 and NDUFB9 and NDUFC1 and NDUFC2 and NDUFS1 and NDUFS2 and NDUFS3 and NDUFS4 and NDUFS5 and NDUFS6 and NDUFS7 and NDUFS8 and NDUFV1 and NDUFV2 and NDUFV3 and TUSC3) or (NDUFA12 and NDUFA13 and MT-ND1 and MT-ND2 and MT-ND3 and MT-ND4 and MT-ND4L and MT-ND5 and MT-ND6 and NDUFA1 and NDUFA10 and NDUFA11 and NDUFA2 and NDUFA3 and COXFA4 and NDUFA5 and NDUFA6 and NDUFA7 and NDUFA8 and NDUFA9 and NDUFAB1 and NDUFB1 and NDUFB10 and NDUFB2 and NDUFB3 and NDUFB4 and NDUFB5 and NDUFB6 and NDUFB7 and NDUFB8 and NDUFB9 and NDUFC1 and NDUFC2 and NDUFS1 and NDUFS2 and NDUFS3 and NDUFS4 and NDUFS5 and NDUFS6 and NDUFS7 and NDUFS8 and NDUFV1 and NDUFV2 and NDUFV3 and TUSC3) or (NDUFA12 and NDUFA13 and MT-ND1 and MT-ND2 and MT-ND3 and MT-ND4 and MT-ND4L and MT-ND5 and MT-ND6 and NDUFA1 and NDUFA10 and NDUFA11 and NDUFA2 and NDUFA3 and COXFA4 and NDUFA5 and NDUFA6 and NDUFA7 and NDUFA8 and NDUFA9 and NDUFAB1 and NDUFB1 and NDUFB10 and NDUFB2 and NDUFB3 and NDUFB4 and NDUFB5 and NDUFB6 and NDUFB7 and NDUFB8 and NDUFB9 and NDUFC1 and NDUFC2 and NDUFS1 and NDUFS2 and NDUFS3 and NDUFS4 and NDUFS5 and NDUFS6 and NDUFS7 and NDUFS8 and NDUFV1 and NDUFV2 and NDUFV3 and TUSC3) or (NDUFA12 and NDUFA13 and MT-ND1 and MT-ND2 and MT-ND3 and MT-ND4 and MT-ND4L and MT-ND5 and MT-ND6 and NDUFA1 and NDUFA10 and NDUFA11 and NDUFA2 and NDUFA3 and COXFA4 and NDUFA5 and NDUFA6 and NDUFA7 and NDUFA8 and NDUFA9 and NDUFAB1 and NDUFB1 and NDUFB10 and NDUFB2 and NDUFB3 and NDUFB4 and NDUFB5 and NDUFB6 and NDUFB7 and NDUFB8 and NDUFB9 and NDUFC1 and NDUFC2 and NDUFS1 and NDUFS2 and NDUFS3 and NDUFS4 and NDUFS5 and NDUFS6 and NDUFS7 and NDUFS8 and NDUFV1 and NDUFV2 and NDUFV3 and TUSC3) or (NDUFA12 and NDUFA13 and MT-ND1 and MT-ND2 and MT-ND3 and MT-ND4 and MT-ND4L and MT-ND5 and MT-ND6 and NDUFA1 and NDUFA10 and NDUFA11 and NDUFA2 and NDUFA3 and COXFA4 and NDUFA5 and NDUFA6 and NDUFA7 and NDUFA8 and NDUFA9 and NDUFAB1 and NDUFB1 and NDUFB10 and NDUFB2 and NDUFB3 and NDUFB4 and NDUFB5 and NDUFB6 and NDUFB7 and NDUFB8 and NDUFB9 and NDUFC1 and NDUFC2 and NDUFS1 and NDUFS2 and NDUFS3 and NDUFS4 and NDUFS5 and NDUFS6 and NDUFS7 and NDUFS8 and NDUFV1 and NDUFV2 and NDUFV3 and TUSC3) or (NDUFA12 and NDUFA13 and MT-ND1 and MT-ND2 and MT-ND3 and MT-ND4 and MT-ND4L and MT-ND5 and MT-ND6 and NDUFA1 and NDUFA10 and NDUFA11 and NDUFA2 and NDUFA3 and COXFA4 and NDUFA5 and NDUFA6 and NDUFA7 and NDUFA8 and NDUFA9 and NDUFAB1 and NDUFB1 and NDUFB10 and NDUFB2 and NDUFB3 and NDUFB4 and NDUFB5 and NDUFB6 and NDUFB7 and NDUFB8 and NDUFB9 and NDUFC1 and NDUFC2 and NDUFS1 and NDUFS2 and NDUFS3 and NDUFS4 and NDUFS5 and NDUFS6 and NDUFS7 and NDUFS8 and NDUFV1 and NDUFV2 and NDUFV3 and TUSC3) or (NDUFA12 and NDUFA13 and MT-ND1 and MT-ND2 and MT-ND3 and MT-ND4 and MT-ND4L and MT-ND5 and MT-ND6 and NDUFA1 and NDUFA10 and NDUFA11 and NDUFA2 and NDUFA3 and COXFA4 and NDUFA5 and NDUFA6 and NDUFA7 and NDUFA8 and NDUFA9 and NDUFAB1 and NDUFB1 and NDUFB10 and NDUFB2 and NDUFB3 and NDUFB4 and NDUFB5 and NDUFB6 and NDUFB7 and NDUFB8 and NDUFB9 and NDUFC1 and NDUFC2 and NDUFS1 and NDUFS2 and NDUFS3 and NDUFS4 and NDUFS5 and NDUFS6 and NDUFS7 and NDUFS8 and NDUFV1 and NDUFV2 and NDUFV3 and TUSC3)

3. ATP synthase (four protons for one ATP), EC 3.6.3.14
   ADP [mitochondrion] + Phosphate [mitochondrion] + 4 H+ [t] => ATP [mitochondrion] + 3 H+ [mitochondrion] + H2O [mitochondrion]

4. CYOR u10m
   2 Ferricytochrome c [mitochondrion] + 2 H+ [mitochondrion] + Ubiquinol-10 [mitochondrion] => 2 Ferrocytochrome C [mitochondrion] + Ubiquinone-10 [mitochondrion] + 4 H+ [t]
   Genes: (CYC1 and MT-CYB and UQCR10 and UQCRQ and UQCR11 and UQCRB and UQCRC1 and UQCRC2 and UQCRFS1 and UQCRH) or (CYC1 and MT-CYB and UQCR10 and UQCRQ and UQCR11 and UQCRB and UQCRC1 and UQCRC2 and UQCRFS1 and UQCRH)

5. Cytochromecoxidase,mitochondrialComplexIV, EC 1.9.3.1
   4 Ferrocytochrome C [mitochondrion] + 8 H+ [mitochondrion] + O2 [mitochondrion] => 4 Ferricytochrome c [mitochondrion] + 2 H2O [mitochondrion] + 4 H+ [t]
   Genes: (UQCRC1 and UQCRH and MT-CYB and UQCR11 and UQCR10 and UQCRC2 and CYC1 and UQCRFS1 and UQCRQ and UQCRB) or (UQCRC1 and UQCRH and UQCR10 and UQCR11 and MT-CYB and UQCRC2 and UQCRFS1 and CYC1 and UQCRQ and UQCRB)

Genes: TXNRD1, NDUFA12, NDUFA13, MT-ND1, MT-ND2, MT-ND3, MT-ND4, MT-ND4L, MT-ND5, MT-ND6, NDUFA1, NDUFA10, NDUFA11, NDUFA2, NDUFA3, COXFA4, NDUFA5, NDUFA6, NDUFA7, NDUFA8, NDUFA9, NDUFAB1, NDUFB1, NDUFB10, NDUFB2, NDUFB3, NDUFB4, NDUFB5, NDUFB6, NDUFB7, NDUFB8, NDUFB9, NDUFC1, NDUFC2, NDUFS1, NDUFS2, NDUFS3, NDUFS4, NDUFS5, NDUFS6, NDUFS7, NDUFS8, NDUFV1, NDUFV2, NDUFV3, TUSC3, CYC1, MT-CYB, UQCR10, UQCRQ, UQCR11, UQCRB, UQCRC1, UQCRC2, UQCRFS1, UQCRH

Subsystem: Oxidative Phosphorylation